Glycolysis/Gluconeogenesis in Escherichia coli str. K-12 substr. MG1655
Subsystem of ecoli (TOP)_flat (matthiaskoenig/sbmlutils), a genome-scale metabolic model of Escherichia coli str. K-12 substr. MG1655. It holds 12 reactions and 21 genes.

1. Enolase
   D-Glycerate 2-phosphate <=> H2O + Phosphoenolpyruvate  (cytosol)
   Genes: eno [b2779]

2. Pyruvate kinase
   ADP + H+ + Phosphoenolpyruvate => ATP + Pyruvate  (cytosol)
   Genes: pykA [b1854] or pykF [b1676]

3. Pyruvate dehydrogenase
   Coenzyme A + Nicotinamide adenine dinucleotide + Pyruvate => Acetyl-CoA + CO2 + Nicotinamide adenine dinucleotide - reduced  (cytosol)
   Genes: aceF [b0115] and aceE [b0114] and lpd [b0116]

4. Phosphoenolpyruvate synthase
   ATP + H2O + Pyruvate => AMP + 2 H+ + Phosphoenolpyruvate + Phosphate  (cytosol)
   Genes: ppsA [b1702]

5. Glucose-6-phosphate isomerase
   D-Glucose 6-phosphate <=> D-Fructose 6-phosphate  (cytosol)
   Genes: pgi [b4025]

6. Phosphofructokinase
   ATP + D-Fructose 6-phosphate => ADP + D-Fructose 1,6-bisphosphate + H+  (cytosol)
   Genes: pfkA [b3916] or pfkB [b1723]

7. Fructose-bisphosphate aldolase
   D-Fructose 1,6-bisphosphate <=> Dihydroxyacetone phosphate + Glyceraldehyde 3-phosphate  (cytosol)
   Genes: ydjI [b1773] or fbaB [b2097] or fbaA [b2925]

8. Triose-phosphate isomerase
   Dihydroxyacetone phosphate <=> Glyceraldehyde 3-phosphate  (cytosol)
   Genes: tpiA [b3919]

9. Glyceraldehyde-3-phosphate dehydrogenase
   Glyceraldehyde 3-phosphate + Nicotinamide adenine dinucleotide + Phosphate <=> 3-Phospho-D-glyceroyl phosphate + H+ + Nicotinamide adenine dinucleotide - reduced  (cytosol)
   Genes: gapA [b1779]

10. Phosphoglycerate kinase
   3-Phospho-D-glycerate + ATP <=> 3-Phospho-D-glyceroyl phosphate + ADP  (cytosol)
   Genes: pgk [b2926]

11. Fructose-bisphosphatase
   D-Fructose 1,6-bisphosphate + H2O => D-Fructose 6-phosphate + Phosphate  (cytosol)
   Genes: glpX [b3925] or fbp [b4232]

12. Phosphoglycerate mutase
   D-Glycerate 2-phosphate <=> 3-Phospho-D-glycerate  (cytosol)
   Genes: ytjC [b4395] or gpmM [b3612] or gpmA [b0755]

Genes: eno, ydjI, fbaB, fbaA, glpX, fbp, gapA, aceF, aceE, lpd, pfkA, pfkB, pgi, pgk, ytjC, gpmM, gpmA, ppsA, pykA, pykF, tpiA